Gut microbiome atlas model msp_0734: Exchange and demand reactions
Organism: Firmicutes bacterium CAG:555 (metagenomic species pangenome msp_0734)
133 reactions.

Boundary reactions, boundary, both ways: Cl-; Cu2+; Mg; Ca2+; H2O; H2; Fe2+; fe3; L-Alanine; L-Arginine; L-Asparagine; L-Aspartate; L-Cysteine; L-Glutamate; L-Glutamine; L-Histidine; L-Isoleucine; L-Leucine; L-Lysine; L-Methionine; L-Phenylalanine; L-Threonine; L-Tryptophan; L-Tyrosine; L-Valine; Glycine; L-Proline; Mn2+; Co2+; Folate; H+; Zn2+; L-Serine.

Boundary reactions, boundary, closed by default: Sulfate; NH3; Nitrite; O2; H2S; Amylotriose; BIOT; Cytidine; Cytosine; D-Alanine; Deoxyguanosine; Deoxyinosine; Deoxyuridine; GLUM; Glycerol; GSH; Guanine; Homocysteine; L-Inositol; Ornithine; PPi; XAN; 5'-Deoxyadenosine; BET; Cys-Gly; Dulcose; Glycolaldehyde; Maltohexaose; Methanol; N-Acetyl-D-glucosamine; PM; Putrescine; Sorbitol; Spermidine; Thiamin; Oxidized glutathione; Adenine; Nicotinamide; 4-Hydroxybenzoate; D-Glutamate; N-Acetyl-D-mannosamine; Siroheme; Menaquinone 7; 2-Demethylmenaquinone 8; Menaquinone 8; Ubiquinone-8; ABEE; Neu5Ac; Nicotinamide ribonucleotide; 1,2-Diacyl-sn-glycerol dioctadecanoyl; Oxalate; Arabinan; Amylose; Melitose; H2O2; NO; Sulfite.

Boundary reactions, boundary, leaves the system: Biomass; Butyrate; D-Lactate; Ethanol; Formate; L-Lactate; Propionate; CO2; Acetate; Succinate; Acetaldehyde; Choline; Acetoacetate; Formaldehyde; Fumarate; indol; Isovaleric acid.

Boundary reactions, boundary, enters the system: Phosphate; D-Glucose; Adenosine; AMP; Deoxyadenosine; Deoxycytidine; D-Ribose; Heme; HYXN; Inosine; LACT; L-Arabinose; Maltose; Niacin; Pyridoxal; Riboflavin; Sucrose; Thymidine; Uracil; Uridine; PAN; D-Fructose; D-Mannose; beta D-Galactose; Starch; Melibiose.